CoA synthesis in Salmonella enterica subsp enterica serovar Newport str CVM 35185
Subsystem of AGORA2 Salmonella enterica subsp enterica serovar Newport str CVM 35185, a genome-scale metabolic model of Salmonella enterica subsp enterica serovar Newport str CVM 35185, version 2.01. It holds 13 reactions and 12 genes.

1. ATP:Pantothenate 4-Phosphotransferase (r0578), EC 2.7.1.33
   ATP + pantetheine <-> ADP + H+ + Pantetheine 4-phosphate  (cytosol)
   Genes: 789642.3.642_7.peg
   MetaNetX MNXR5843

2. Phosphopantetheine Adenylyltransferase (Ec 2.7.7.3) (PTPAT)
   ATP + H+ + Pantetheine 4-phosphate -> Dephospho-CoA + Diphosphate  (cytosol)
   Genes: 789642.3.1678_15.peg
   MetaNetX MNXR4514

3. Dephospho Coenzyme A Kinase (DPCOAK), EC 2.7.1.24
   ATP + Dephospho-CoA -> ADP + CoA + H+  (cytosol)
   Genes: 789642.3.2913_12.peg
   Rhea 18248; KEGG R00130; MetaNetX MNXR97762

4. 2 dehydropantoate formaldehyde lyase 3 methyl 2 oxobutanoate forming (2DHPL)
   2-Dehydropantoate <-> 3-methyl-2-oxobutanoate + formaldehyde  (cytosol)
   Genes: SEEN185_RS24405
   MetaNetX MNXR7147

5. 3-methyl-2-oxobutanoate hydroxymethyltransferase (MOHMT), EC 2.1.2.11
   3-methyl-2-oxobutanoate + H2O + 5,10-Methylenetetrahydrofolate -> 2-Dehydropantoate + 5,6,7,8-Tetrahydrofolate  (cytosol)
   Genes: 789642.3.2959.peg
   MetaNetX MNXR3626

6. 2-dehydropantoate 2-reductase (DPR), EC 1.1.1.169
   2-Dehydropantoate + H+ + NADPH -> NADP+ + (R)-Pantoate  (cytosol)
   Genes: 789642.3.2172.peg or 789642.3.3545.peg

7. pantothenate synthase (PANTS), EC 6.3.2.1
   beta-alanine + ATP + (R)-Pantoate -> AMP + H+ + (R)-Pantothenate + Diphosphate  (cytosol)
   Genes: 789642.3.2958.peg
   MetaNetX MNXR4088

8. Pantothenate Kinase (PNTK), EC 2.7.1.33
   ATP + (R)-Pantothenate -> D-4-Phosphopantothenate + ADP + H+  (cytosol)
   Genes: 789642.3.642_7.peg
   Rhea 16376; KEGG R03018; MetaNetX MNXR103050

9. Phosphopantothenate-Cysteine Ligase (PPNCL3), EC 6.3.2.-, 6.3.2.5
   D-4-Phosphopantothenate + ATP + L-cysteine -> N-((R)-4-Phosphopantothenoyl)-L-cysteine + AMP + H+ + Diphosphate  (cytosol)
   Genes: SEEN185_RS31780
   Rhea 25159; KEGG R04230; MetaNetX MNXR103120

10. Phosphopantothenoylcysteine Decarboxylase (PPCDC), EC 4.1.1.36
   N-((R)-4-Phosphopantothenoyl)-L-cysteine + H+ -> CO2 + Pantetheine 4-phosphate  (cytosol)
   Genes: 789642.3.1683.peg
   Rhea 16796; KEGG R03269; MetaNetX MNXR103098

11. (R)-4-Phosphopantothenate:L-Cysteine Ligase Ec:6.3.2.5 (r0671)
   D-4-Phosphopantothenate + CTP + L-cysteine -> N-((R)-4-Phosphopantothenoyl)-L-cysteine + CMP + H+ + Diphosphate  (cytosol)
   Genes: 789642.3.1683.peg
   MetaNetX MNXR4400

12. acyl-carrier protein synthase (ACPS1), EC 2.7.8.7
   apoprotein + CoA -> acyl carrier protein + H+ + adenosine 3,5-bismonophosphate(4-)  (cytosol)
   Genes: SEEN185_RS34005
   MetaNetX MNXR81542

13. [acyl-carrier-protein] phosphodiesterase (ACPpds), EC 3.1.4.14
   acyl carrier protein + H2O -> apoprotein + H+ + Pantetheine 4-phosphate  (cytosol)
   Genes: SEEN185_RS40535
   MetaNetX MNXR81549

Genes: SEEN185_RS24405, SEEN185_RS34005, SEEN185_RS40535, 789642.3.2913_12.peg, 789642.3.2172.peg, 789642.3.3545.peg, 789642.3.2959.peg, 789642.3.2958.peg, 789642.3.642_7.peg, 789642.3.1683.peg, SEEN185_RS31780, 789642.3.1678_15.peg